One subsystem of AGORA2 Escherichia coli P0299438 4, a genome-scale metabolic model of Escherichia coli P0299438 4, version 2.01: 15 reactions and 17 genes.

1. 5aizc decarboxylase, EC 4.1.1.21
   5-amino-1-(5-phospho-D-ribosyl)imidazole-4-carboxylate + H+ → 5-amino-1-(5-phospho-D-ribosyl)imidazole + CO2  (cytosol)
   Genes: (ECP02994384_RS03085 and ECP02994384_RS03080) or ECP02994384_RS03080 or ECP02994384_RS03085
   MetaNetX MNXR81638

2. Adenosine Deaminase, EC 3.5.4.4
   Adenosine + H2O + H+ → Inosine + Ammonium  (cytosol)
   Genes: ECP02994384_RS09585
   Rhea 24411; KEGG R01560; MetaNetX MNXR95432

3. Purine-Nucleoside Phosphorylase (Inosine), EC 2.4.2.1, 2.4.2.15
   Inosine + phosphate ⇌ Hypoxanthine + alpha-D-Ribose 1-phosphate  (cytosol)
   Genes: ECP02994384_RS25335 or ECP02994384_RS13910
   Rhea 27649; KEGG R01863; MetaNetX MNXR103347

4. Purine-Nucleoside Phosphorylase (Deoxyinosine), EC 2.4.2.1, 2.4.2.4
   Deoxyinosine + phosphate ⇌ 2-Deoxy-D-ribose 1-phosphate + Hypoxanthine  (cytosol)
   Genes: ECP02994384_RS25335 or ECP02994384_RS13910
   Rhea 27753; KEGG R02748; MetaNetX MNXR103348

5. Purine-Nucleoside Phosphorylase (Deoxyadenosine), EC 2.4.2.1
   2-deoxyadenosine + phosphate ⇌ 2-Deoxy-D-ribose 1-phosphate + Adenine  (cytosol)
   Genes: ECP02994384_RS25335 or ECP02994384_RS13910
   Rhea 27745; KEGG R02557; MetaNetX MNXR103344

6. Purine-Nucleoside Phosphorylase (Deoxyguanosine), EC 2.4.2.1, 2.4.2.4
   Deoxyguanosine + phosphate ⇌ 2-Deoxy-D-ribose 1-phosphate + Guanine  (cytosol)
   Genes: ECP02994384_RS25335 or ECP02994384_RS13910
   Rhea 27741; KEGG R01969; MetaNetX MNXR103346

7. Guanine Deaminase, EC 3.5.4.3
   Guanine + H2O + H+ → Ammonium + Xanthine  (cytosol)
   Genes: ECP02994384_RS16585
   Rhea 14668; KEGG R01676; MetaNetX MNXR100464

8. Xanthine phosphoribosyltransferase, reversible, EC 2.4.2.22, 2.4.2.8
   Diphosphate + Xanthosine 5-phosphate ⇌ 5-Phospho-alpha-D-ribose 1-diphosphate + Xanthine  (cytosol)
   Genes: ECP02994384_RS00695 or ECP02994384_RS01305
   MetaNetX MNXR70076

9. Xanthine:NAD+ Oxidoreductase, EC 1.17.1.4
   H2O + NAD+ + Xanthine → H+ + NADH + Urate  (cytosol)
   Genes: ECP02994384_RS01855 or (ECP02994384_RS16505 and ECP02994384_RS16510 and ECP02994384_RS16500)
   MetaNetX MNXR5348

10. Purine-Nucleoside Phosphorylase (Guanosine), EC 2.4.2.1, 2.4.2.15
   Guanosine + phosphate ⇌ Guanine + alpha-D-Ribose 1-phosphate  (cytosol)
   Genes: ECP02994384_RS25335 or ECP02994384_RS13910
   Rhea 13236; KEGG R02147; MetaNetX MNXR103345

11. adenosine hydrolase, EC 3.2.2.8
   Adenosine + H2O → Adenine + D-ribose  (cytosol)
   Genes: ECP02994384_RS00210 or ECP02994384_RS12730
   MetaNetX MNXR68287

12. allantoinase, EC 3.5.2.5
   Allantoin + H2O → allantoate + H+  (cytosol)
   Genes: ECP02994384_RS03030
   MetaNetX MNXR81659

13. 5-Nucleotidase (IMP), EC 3.1.3.5, 3.1.3.99
   H2O + IMP → Inosine + phosphate  (cytosol)
   Genes: ECP02994384_RS02815
   Rhea 27721; KEGG R01126; MetaNetX MNXR102030

14. ureidoglycolate dehydrogenase, EC 1.1.1.154
   NAD+ + (-)-Ureidoglycolate → H+ + NADH + Oxalureate  (cytosol)
   Genes: ECP02994384_RS03055
   MetaNetX MNXR5296

15. (S)-urdglyc[c]:nad[c]P+ oxidoreductase, EC 1.1.1.154
   NADP+ + (-)-Ureidoglycolate ⇌ H+ + NADPH + Oxalureate  (cytosol)
   Genes: ECP02994384_RS03055
   MetaNetX MNXR6856

Genes: ECP02994384_RS03085, ECP02994384_RS03080, ECP02994384_RS09585, ECP02994384_RS00210, ECP02994384_RS12730, ECP02994384_RS03030, ECP02994384_RS16585, ECP02994384_RS02815, ECP02994384_RS25335, ECP02994384_RS13910, ECP02994384_RS03055, ECP02994384_RS00695, ECP02994384_RS01305, ECP02994384_RS01855, ECP02994384_RS16505, ECP02994384_RS16510, ECP02994384_RS16500

Subsystem: Purine catabolism